FATTY ACID METABOLISM in an organism or community that the file does not name (part 1 of 8)
Subsystem of R_reduced_model_CF_WT_P4_Bio143 (LewisLabUCSD/iCHO3K), a genome-scale metabolic model of an organism or community that the file does not name. It holds 1477 reactions and 136 genes.

- (s)-3-hydroxydecanoyl-coa <-> h2o + trans-dec-2-enoyl-coa in the mitochondrion. 3-hydroxyacyl-CoA dehydratase (n-C10:0), encoded by Ehhadh or Echs1.
- NADP+ + decanoyl-coa (n-c10:0coa) <-> H+ + NADPH + trans-dec-2-enoyl-coa in the mitochondrion. Trans-Dec-2-Enoyl Coenzyme A Reductase, encoded by Pecr or Mecr.
- h2o + 2-trans-7-cis-decadienoyl-coa <-> (S)-3-hydroxy-(7Z)-decanoyl-CoA in the mitochondrion. 3-hydroxyacyl-CoA dehydratase (n-3,C10:2), encoded by Hadha.
- NAD+ + (S)-3-hydroxy-(7Z)-decanoyl-CoA -> H+ + NADH + (S)-3-oxo-(7Z)-decanoyl-CoA in the mitochondrion. 3-hydroxyacyl-CoA dehydrogenase (n-3,C10:2), encoded by Hadha.
- CoA + (S)-3-oxo-(7Z)-decanoyl-CoA -> acetyl-coa + 5-octenoyl coenzyme a in the mitochondrion. acetyl-CoA C-acyltransferase (n-3,C10:2), encoded by Acaa2 or Hadhb.
- CoA + 3-oxomyrist-7-enoyl coenzyme a <-> acetyl-coa + (5z)-dodecenoyl-coa in the mitochondrion. acetyl-CoA C-acyltransferase (n-7,C14:1), encoded by Acaa2 or Hadhb.
- CoA + 3-ketopalmitoleoyl-CoA <-> acetyl-coa + cis-7-tetradecenoyl-CoA in the mitochondrion. acetyl-CoA C-acyltransferase (n-9,C18:1), encoded by Acaa2 or Hadhb.
- acetyl-coa + atp c10h12n5o13p3 + bicarbonate -> H+ + adp c10h12n5o10p2 + phosphate + malonyl coa c24h33n7o19p3s in the mitochondrion. Acetyl-Coa carboxylase, beta isoform, encoded by Acacb.
- H+ + malonyl coa c24h33n7o19p3s -> acetyl-coa + co2 in the mitochondrion. Malonyl-CoA Decarboxylase, mitochondrial (EC 4.1.1.9), encoded by Mlycd.
- acetyl-coa + 4z,7z,10z-hexadecatrienoyl coenzyme a <-> CoA + 3-oxo-(6Z,9Z,12Z,15Z)-ocatadecatetraenoyl-CoA in the mitochondrion. Acetyl Coenzyme A C-Acyltransferase, encoded by Acaa2.
- CoA + 3-oxo-(6Z,9Z,12Z,15Z)-ocatadecatetraenoyl-CoA -> acetyl-coa + 4z,7z,10z-hexadecatrienoyl coenzyme a in the mitochondrion. acetyl-CoA C-acyltransferase (n-6,C18:3), encoded by Acaa2 or Hadhb.
- FAD + 4z,7z,10z-hexadecatrienoyl coenzyme a -> FADH2 + (2Z,4Z,7Z,10Z)-hexadecatetraenoyl-CoA in the mitochondrion. acyl-CoA dehydrogenase (n-6,C16:3), encoded by Acadl or Acadvl or Acad9.
- H+ + NADPH + (2Z,4Z,7Z,10Z)-hexadecatetraenoyl-CoA <-> NADP+ + 3z,7z,10z-hexadecatrienoyl coenzyme a in the mitochondrion. 2,4 Dienoyl-CoA reductase (n-6,C16:3), encoded by Decr1.
- trans,cis,cis-2,7,10-hexadecatrienoyl-coa <-> 3z,7z,10z-hexadecatrienoyl coenzyme a in the mitochondrion. Dodecenoyl-CoA isomerase (n-6,C16:3), encoded by Eci2 or Eci1.
- H+ + NADPH + (2E,4Z,7Z,10Z)-hexadecatetraenoyl-CoA <-> NADP+ + 3z,7z,10z-hexadecatrienoyl coenzyme a in the mitochondrion. 2, 4-Dienoyl Coenzyme A Reductase (NADPH), encoded by Decr1 or Decr2.
- H+ + NADPH + (2Z,4Z,7Z,10Z)-hexadecatetraenoyl-CoA -> NADP+ + 3,7,10-hexadecatrienoyl coenzyme a in the mitochondrion. Fatty Acid Beta Oxidation (C16:4->C16:3), Mitochondrial, encoded by Decr1.
- 3,7,10-hexadecatrienoyl coenzyme a -> 2,7,10-hexadecatrienoyl coenzyme a in the mitochondrion. Isomerization (C16:3), Mitochondrial, encoded by Eci1.
- h2o + CoA + NAD+ + 2,7,10-hexadecatrienoyl coenzyme a -> acetyl-coa + H+ + NADH + cis,cis-myristo-5,8-dienoyl coenzyme a in the mitochondrion. Fatty Acid Beta Oxidation (C16:3->C14:2), Mitochondrial, encoded by Hadha and Hadhb.
- CoA + 3-oxo-cis-8-tetradecenoyl coenzyme a <-> acetyl-coa + cis-6-dodecenoyl coenzyme a in the mitochondrion. Acetyl Coenzyme A C-Acyltransferase, encoded by Acaa2 or Hadhb or Scp2.
- o2 + cis-6-dodecenoyl coenzyme a -> hydrogen peroxide + (2-trans,6-cis)-dodeca-2,6-dienoyl-CoA in the mitochondrion. Acyl Coenzyme A Oxidase, encoded by Acox1.
- (2-trans,6-cis)-dodeca-2,6-dienoyl-CoA <-> cis,cis-3,6-dodecadienoyl coenzyme a in the mitochondrion. Dodecenoyl-CoA isomerase (n-6,C14:2), encoded by Eci2 or Eci1.
- h2o + CoA + NAD+ + cis,cis-3,6-dodecadienoyl coenzyme a -> acetyl-coa + H+ + NADH + 4-cis-decenoyl-coa (c10:1 fatty acyl-coa, derived from c18:2) in the mitochondrion. Beta oxidation of long chain fatty acid, encoded by (Eci1 or LOC100773350) and (Echs1 or Hadh) and Hadha and (Acaa2 or Hadhb).
- CoA + 3-oxo-4(r),8-dimethyl-nonanoyl-coa <-> acetyl-coa + 2(r),6-dimethyl-heptanoyl coenzyme a in the mitochondrion. Acetyl Coenzyme A C-Acyltransferase, encoded by Acaa2 or Hadhb or Scp2.
- 2(s),6-dimethyl-heptanoyl coenzyme a <-> 2(r),6-dimethyl-heptanoyl coenzyme a in the mitochondrion. Alpha-Methylacyl Coenzyme A Racemase, encoded by LOC100758278.
- CoA + 3-oxo-4-methyl-pentanoyl coenzyme a <-> acetyl-coa + isobutyryl-coa in the mitochondrion. Acetyl Coenzyme A C-Acyltransferase, encoded by Acaa2 or Hadhb or Scp2.
- h2o + CoA + NAD+ + NADPH + FAD + 4-cis-decenoyl-coa (c10:1 fatty acyl-coa, derived from c18:2) -> acetyl-coa + NADH + NADP+ + FADH2 + octanoyl-coa (n-c8:0coa) in the mitochondrion. Beta oxidation of fatty acid, encoded by Acadm or Acadl or (Acadvl and Hadha and Hadhb and Decr1 and Eci1) or LOC100773350 or Eci2.
- H+ + NADPH + (2e)-octenoyl coenzyme a <-> NADP+ + octanoyl-coa (n-c8:0coa) in the mitochondrion. Trans-2-enoyl-CoA reductase (NADPH) (C8:0) (EC 1.3.1.38, 1.3.1.8), encoded by Mecr.
- h2o + octanoyl-coa (n-c8:0coa) -> CoA + H+ + octanoate (n-c8:0) in the mitochondrion. mitochondrial acyl-CoA thioesterase (C8:0), encoded by Acot7 or Them4 or Acot13.
- CoA + atp c10h12n5o13p3 + octanoate (n-c8:0) -> amp c10h12n5o7p + diphosphate + octanoyl-coa (n-c8:0coa) in the mitochondrion. fatty-acid--CoA ligase (n-C8:0), mitochondrial, encoded by LOC100767739 or LOC100767354 or Acsm3 or Acsf2.
- h2o + CoA + NAD+ + FAD + octanoyl-coa (n-c8:0coa) -> acetyl-coa + H+ + NADH + FADH2 + hexanoyl-coa (n-c6:0coa) in the mitochondrion. Fatty Acid Beta Oxidation (C8->C6), Mitochondrial, encoded by Acadm and Echs1 and Hadh and Acaa2.
- hexanoyl-coa (n-c6:0coa) [mitochondrion] -> hexanoyl coenzyme a (n-c6:0coenzyme a) [cytosol]. Transport of Hexanoyl Coenzyme A (N-C6:0CoA) from Mitochondria into Cytosol, encoded by Dbi.
- hexanoyl coenzyme a (n-c6:0coenzyme a) + l-carnitine <-> CoA + hexanoyl carnitine in the cytosol. Production of Hexanoylcarnitine, encoded by Cpt1a or Cpt1b or Cpt1c.
- FAD + hexanoyl-coa (n-c6:0coa) -> FADH2 + trans-hex-2-enoyl-coa in the mitochondrion. acyl-CoA dehydrogenase (n-C6:0), encoded by Acads or Acadm or Acadsb or Acadl.
- h2o + trans-hex-2-enoyl-coa <-> (S)-3-Hydroxyhexanoyl-CoA in the mitochondrion. 3-hydroxyacyl-CoA dehydratase (n-C6:0), encoded by Hadha.
- NAD+ + (S)-3-Hydroxyhexanoyl-CoA -> H+ + NADH + 3-oxohexanoyl-coa in the mitochondrion. 3-hydroxyacyl-CoA dehydrogenase (n-C6:0), encoded by Hadha or Ehhadh or Hadh or Hsd17b10 or Hadhb.
- CoA + 3-oxohexanoyl-coa -> acetyl-coa + butanoyl-coa in the mitochondrion. acetyl-CoA C-acyltransferase (n-C6:0), encoded by Acaa2 or Hadhb or Scp2.
- l-carnitine [cytosol] + butanoyl-coa [mitochondrion] -> l-carnitine [mitochondrion] + butanoyl-coa [cytosol]. Facilitated diffusion, no gene assigned.
- atp c10h12n5o13p3 + CoA + butyrate (n-c4:0) <-> amp c10h12n5o7p + diphosphate + butanoyl-coa in the cytosol. Carboxylic Acid:Coa Ligase (AMP-Forming), encoded by Acsm3 or LOC100767739 or LOC100755162.
- CoA + tetradecanoylcarnitine <-> l-carnitine + tetradecanoyl-coa (n-c14:0coa) in the mitochondrion. Carnitine O-Acetyltransferase, encoded by Crat or Cpt2.
- l-carnitine [mitochondrion] + Hexadecenoyl carnitine [cytosol] <-> l-carnitine [cytosol] + Hexadecenoyl carnitine [mitochondrion]. (9Z)-hexadecenoyl-l-carnitine:carnitine antiport (Cytosol to mitochondira), no gene assigned.
- adrenyl coenzyme a + l-carnitine <-> CoA + Docosa-4,7,10,13,16-pentaenoyl carnitine in the cytosol. carnitine O-palmitoyltransferase, encoded by Cpt1c or Cpt1b or Cpt1a.
- Docosa-4,7,10,13,16-pentaenoyl carnitine [cytosol] -> Docosa-4,7,10,13,16-pentaenoyl carnitine [mitochondrion]. transport into the mitochondria (carnitine), encoded by Slc25a20.
- CoA + Docosa-4,7,10,13,16-pentaenoyl carnitine -> l-carnitine + adrenyl coenzyme a in the mitochondrion. carnitine transferase, encoded by Cpt2.
- FAD + adrenyl coenzyme a -> FADH2 + 2e,7z,10z,13z,16z-docosapentaenoyl-coa in the mitochondrion. acyl-CoA dehydrogenase (n-6,C22:4), encoded by Acadvl.
- h2o + 2e,7z,10z,13z,16z-docosapentaenoyl-coa <-> 3(s)-hydroxy-cis-15-tetracosaenoyl-coa in the mitochondrion. 3-hydroxyacyl-CoA dehydratase (n-6,C22:4), encoded by Hadha.
- NAD+ + 3(s)-hydroxy-cis-15-tetracosaenoyl-coa -> H+ + NADH + 3-oxo-cis-15-tetracosaenoyl-coa in the mitochondrion. 3-hydroxyacyl-CoA dehydrogenase (n-6,C22:4), encoded by Hadha.
- CoA + 3-oxo-cis-15-tetracosaenoyl-coa -> acetyl-coa + c20:4-coa in the mitochondrion. acetyl-CoA C-acyltransferase (n-6,C22:4), encoded by Acaa2 or Hadhb.
- FAD + c20:4-coa -> FADH2 + 2-trans-cis,cis,cis,cis-4,8,11,14-eicosapentaenoyl-coa in the mitochondrion. acyl-CoA dehydrogenase (n-6,C20:4), encoded by Acadvl.
- h2o + 2-trans-cis,cis,cis,cis-4,8,11,14-eicosapentaenoyl-coa <-> (S)-3-hyroxy-(5Z,8Z,11Z,14Z)-eicosatetraenoyl-CoA in the mitochondrion. 3-hydroxyacyl-CoA dehydratase (n-6,C20:4), encoded by Hadha.
- NAD+ + (S)-3-hyroxy-(5Z,8Z,11Z,14Z)-eicosatetraenoyl-CoA -> H+ + NADH + 3-oxo-(5Z,8Z,11Z,14Z)-eicosatetraenoyl-CoA in the mitochondrion. 3-hydroxyacyl-CoA dehydrogenase (n-6,C20:4), encoded by Hadha.
- CoA + 3-oxo-(5Z,8Z,11Z,14Z)-eicosatetraenoyl-CoA -> acetyl-coa + (3Z,6Z,9Z,12Z)-octadecatetraenoyl-CoA in the mitochondrion. acetyl-CoA C-acyltransferase (n-6,C20:4), encoded by Acaa2 or Hadhb.
- (3Z,6Z,9Z,12Z)-octadecatetraenoyl-CoA <-> (2Z,6Z,9Z,12Z)-octadecatetraenoyl-CoA in the mitochondrion. Dodecenoyl-CoA isomerase (n-3,C18:4), encoded by Eci2 or Eci1.
- h2o + (2Z,6Z,9Z,12Z)-octadecatetraenoyl-CoA <-> (S)-3-hydroxy-(6Z,9Z,12Z,15Z)-ocatadecatetraenoyl-CoA in the mitochondrion. 3-hydroxyacyl-CoA dehydratase (n-6,C18:3), encoded by Hadha.
- h2o + (2Z,6Z,9Z,12Z,15Z)-octadecapentenoyl-CoA <-> (S)-3-hydroxy-(6Z,9Z,12Z,15Z)-ocatadecatetraenoyl-CoA in the mitochondrion. 3-hydroxyacyl-CoA dehydratase (n-3,C18:4), encoded by Hadha.
- NAD+ + (S)-3-hydroxy-(6Z,9Z,12Z,15Z)-ocatadecatetraenoyl-CoA -> H+ + NADH + 3-oxo-(6Z,9Z,12Z,15Z)-ocatadecatetraenoyl-CoA in the mitochondrion. 3-hydroxyacyl-CoA dehydrogenase (n-6,C18:3), encoded by Hadha.
- CoA + 3-oxo-(6Z,9Z,12Z,15Z)-ocatadecatetraenoyl-CoA -> acetyl-coa + (4Z,7Z,10Z,13Z)-hexadecatetraenoyl-CoA in the mitochondrion. acetyl-CoA C-acyltransferase (n-3,C18:4), encoded by Acaa2 or Hadhb.
- h2o + CoA + NAD+ + NADPH + FAD + (4Z,7Z,10Z,13Z)-hexadecatetraenoyl-CoA -> acetyl-coa + NADH + NADP+ + FADH2 + cis,cis,cis-5,8,11-tetradecatrienoyl-coa in the mitochondrion. Beta oxidation of fatty acid, encoded by (Acadvl or Acadl) and (Echs1 or Hadh or Hadha) and (Acaa2 or Hadhb) and (Eci1 or LOC100773350) and (Eci1 or LOC100773350 or Eci2).
- FAD + cis,cis,cis-5,8,11-tetradecatrienoyl-coa -> FADH2 + (2Z,5Z,8Z,11Z)-tetradecatetraenoyl-CoA in the mitochondrion. acyl-CoA dehydrogenase (n-3,C14:3), encoded by Acadm or Acadl.
- h2o + (2Z,5Z,8Z,11Z)-tetradecatetraenoyl-CoA <-> (S)-3-hydroxy-(5Z,8Z,11Z)-tetradecatrienoyl-CoA in the mitochondrion. 3-hydroxyacyl-CoA dehydratase (n-3,C14:3), encoded by Hadha.
- NAD+ + (S)-3-hydroxy-(5Z,8Z,11Z)-tetradecatrienoyl-CoA -> H+ + NADH + 3-oxo-(5Z,8Z,11Z)-tetradecatrienoyl-CoA in the mitochondrion. 3-hydroxyacyl-CoA dehydrogenase (n-3,C14:3), encoded by Hadha.
- CoA + 3-oxo-(5Z,8Z,11Z)-tetradecatrienoyl-CoA -> acetyl-coa + cis,cis,cis-3,6,9-dodecatrienoyl-coa in the mitochondrion. acetyl-CoA C-acyltransferase (n-3,C14:3), encoded by Acaa2 or Hadhb.
- cis,cis,cis-3,6,9-dodecatrienoyl-coa <-> (2e,6z,9z)-dodecatrienoyl-coa in the mitochondrion. Dodecenoyl-CoA isomerase (n-3,C12:3), encoded by Eci2 or Eci1.
- h2o + (2e,6z,9z)-dodecatrienoyl-coa <-> (S)-3-hydroxy-(6Z,9Z)-dodecadienoyl-CoA in the mitochondrion. 3-hydroxyacyl-CoA dehydratase (n-3,C12:3), encoded by Hadha.
- NAD+ + (S)-3-hydroxy-(6Z,9Z)-dodecadienoyl-CoA -> H+ + NADH + (S)-3-hydroxy-(6Z,9Z)-dodecadienoyl-CoA in the mitochondrion. 3-hydroxyacyl-CoA dehydrogenase (n-3,C12:3), encoded by Hadha.
- CoA + (S)-3-hydroxy-(6Z,9Z)-dodecadienoyl-CoA -> acetyl-coa + (4z,7z)-decadienoyl-coa in the mitochondrion. acetyl-CoA C-acyltransferase (n-3,C12:3), encoded by Acaa2 or Hadhb.
- FAD + (4z,7z)-decadienoyl-coa -> FADH2 + 2-trans-4-cis-7-cis-decatrienoyl-coa in the mitochondrion. acyl-CoA dehydrogenase (n-3,C10:2), encoded by Acadl or Acadvl or Acad9.
- H+ + NADPH + 2-trans-4-cis-7-cis-decatrienoyl-coa <-> NADP+ + (3z,7z)-decadienoyl-coa in the mitochondrion. 2,4 Dienoyl-CoA reductase (n-3,C10:2), encoded by Decr1.
- 2-trans-7-cis-decadienoyl-coa <-> (3z,7z)-decadienoyl-coa in the mitochondrion. Dodecenoyl-CoA isomerase (n-3,C10:2), encoded by Eci2 or Eci1.
- FAD + (4Z,7Z,10Z,13Z)-hexadecatetraenoyl-CoA -> FADH2 + (2Z,4Z,7Z,10Z,13Z)-hexadecapentenoyl-CoA in the mitochondrion. acyl-CoA dehydrogenase (n-3,C16:4), encoded by Acadl or Acadvl or Acad9.
- H+ + NADPH + (2Z,4Z,7Z,10Z,13Z)-hexadecapentenoyl-CoA <-> NADP+ + (3Z,7Z,10Z,13Z)-hexadecatetraenoyl-CoA in the mitochondrion. 2,4 Dienoyl-CoA reductase (n-3,C16:4), encoded by Decr1.
- 2,7,10,13-hexadecatetraenoyl coenzyme a <-> (3Z,7Z,10Z,13Z)-hexadecatetraenoyl-CoA in the mitochondrion. Dodecenoyl-CoA isomerase (n-3,C16:4), encoded by Eci2 or Eci1.
- h2o + CoA + NAD+ + (2Z,6Z,9Z,12Z)-octadecatetraenoyl-CoA -> acetyl-coa + H+ + NADH + 4,7,10-hexadecatrienoyl coenzyme a in the mitochondrion. Fatty Acid Beta Oxidation (C18:4->C16:3), Mitochondrial, encoded by Hadha and Hadhb.
- FAD + 4,7,10-hexadecatrienoyl coenzyme a -> FADH2 + (2Z,4Z,7Z,10Z)-hexadecatetraenoyl-CoA in the mitochondrion. Fatty Acid Beta Oxidation (C16:3->C16:4), Mitochondrial, encoded by Acadvl or Acadl.
- h2o + CoA + NAD+ + (3Z,6Z,9Z,12Z)-octadecatetraenoyl-CoA -> acetyl-coa + H+ + NADH + 4z,7z,10z-hexadecatrienoyl coenzyme a in the mitochondrion. Beta oxidation of long chain fatty acid, encoded by (Acadl or Acadvl) and Hadha and Hadhb.
- h2o + CoA + NAD+ + NADPH + FAD + 4z,7z,10z-hexadecatrienoyl coenzyme a -> acetyl-coa + NADH + NADP+ + FADH2 + cis,cis-myristo-5,8-dienoyl coenzyme a in the mitochondrion. Beta oxidation of long chain fatty acid, encoded by (Acadvl or Acadl) and (Echs1 or Hadh or Hadha) and (Acaa2 or Hadhb) and (Eci1 or LOC100773350).
- h2o + CoA + NAD+ + FAD + cis,cis-myristo-5,8-dienoyl coenzyme a -> acetyl-coa + H+ + NADH + FADH2 + cis,cis-3,6-dodecadienoyl coenzyme a in the mitochondrion. Fatty Acid Beta Oxidation (C14:2->C12:2), Mitochondrial, encoded by Acadvl and Hadha and Hadhb.
- cis,cis-3,6-dodecadienoyl coenzyme a -> 2,6-dodecadienoyl coenzyme a in the mitochondrion. Isomerization (C12:2), Mitochondrial, encoded by Eci1.
- h2o + CoA + NAD+ + 2,6-dodecadienoyl coenzyme a -> acetyl-coa + H+ + NADH + 4-cis-decenoyl-coa (c10:1 fatty acyl-coa, derived from c18:2) in the mitochondrion. Fatty Acid Beta Oxidation (C12:2->C10:1), Mitochondrial, encoded by (Echs1 or Hadh) and Hadha and (Acaa2 or Hadhb).
- FAD + 4-cis-decenoyl-coa (c10:1 fatty acyl-coa, derived from c18:2) -> FADH2 + 2-trans-4-cis-decadienoyl-coa in the mitochondrion. acyl-CoA dehydrogenase (n-6,C10:1), encoded by Acadl or Acadvl or Acad9.
- H+ + NADPH + 2-trans-4-cis-decadienoyl-coa <-> NADP+ + trans-3-decenoyl-CoA in the mitochondrion. 2,4 Dienoyl-CoA reductase (n-6,C10:1), encoded by Decr1.
- h2o + CoA + NAD+ + trans-3-decenoyl-CoA -> acetyl-coa + H+ + NADH + octanoyl-coa (n-c8:0coa) in the mitochondrion. Beta oxidation fatty acid, encoded by (Eci1 or LOC100773350 or Eci2) and Hadha and Hadhb.
- FAD + octanoyl-coa (n-c8:0coa) -> FADH2 + (2e)-octenoyl coenzyme a in the mitochondrion. acyl-CoA dehydrogenase (n-C8:0), encoded by Acadm or Acadl.
- NADP+ + octanoyl-coa (n-c8:0coa) <-> H+ + NADPH + (2e)-octenoyl coenzyme a in the mitochondrion. Trans-Oct-2-Enoyl Coenzyme A Reductase, encoded by Pecr or Mecr.
- h2o + (2e)-octenoyl coenzyme a <-> (s)-3-hydroxyoctanoyl-coa in the mitochondrion. 3-hydroxyacyl-CoA dehydratase (n-C8:0), encoded by Hadha.
- NAD+ + (s)-3-hydroxyoctanoyl-coa -> H+ + NADH + 3-oxo-octanoyl coenzyme a in the mitochondrion. 3-hydroxyacyl-CoA dehydrogenase (n-C8:0), encoded by Hadha or Ehhadh or Hadh or Hsd17b10 or Hadhb.
- CoA + 3-oxo-octanoyl coenzyme a -> acetyl-coa + hexanoyl-coa (n-c6:0coa) in the mitochondrion. acetyl-CoA C-acyltransferase (n-C8:0), encoded by Acaa2 or Hadhb or Scp2.
- H+ + NADPH + trans-hex-2-enoyl-coa <-> NADP+ + hexanoyl-coa (n-c6:0coa) in the mitochondrion. Trans-Hex-2-Enoyl Coenzyme A Reductase, encoded by Pecr or Mecr.
- ubiquinone-10 + hexanoyl-coa (n-c6:0coa) <-> ubiquinol-10 + trans-hex-2-enoyl-coa in the mitochondrion. Acyl-CoA Oxidase, encoded by Acox3 or Acox1.
- trans-hex-2-enoyl-coa <-> 3-hexenoyl coenzyme a in the mitochondrion. Dodecenoyl-CoA isomerase (n-3,C8:1), encoded by Eci2 or Eci1.
- h2o + CoA + NAD+ + 3-hexenoyl coenzyme a -> acetyl-coa + H+ + NADH + butanoyl-coa in the mitochondrion. Beta oxidation of fatty acid, encoded by (Eci1 or LOC100773350 or Eci2) and Hadha and Hadhb.
- ubiquinone-10 + octanoyl-coa (n-c8:0coa) -> ubiquinol-10 + (2e)-octenoyl coenzyme a in the mitochondrion. Acyl-CoA Oxidase, no gene assigned.
- trans-3-decenoyl-CoA -> trans-dec-2-enoyl-coa in the mitochondrion. Isomerization (C10:1), Mitochondrial, encoded by Eci1.
- H+ + NADH + 2-trans-4-cis-decadienoyl-coa -> NAD+ + trans-3-decenoyl-CoA in the mitochondrion. 2, 4-Dienoyl Coenzyme A Reductase (NADPH), encoded by Decr1 or Decr2.
- o2 + 4-cis-decenoyl-coa (c10:1 fatty acyl-coa, derived from c18:2) -> hydrogen peroxide + 2-trans-4-cis-decadienoyl-coa in the mitochondrion. Acyl Coenzyme A Oxidase, encoded by Acox1.
- 2 H+ + FAD + cis,cis-3,6-dodecadienoyl coenzyme a -> FADH2 + (2-trans,6-cis)-dodeca-2,6-dienoyl-CoA in the mitochondrion. Dodecenoyl Coenzyme A Isomerase, encoded by Ech1 or Eci1 or Eci2.
- h2o + (2-trans,6-cis)-dodeca-2,6-dienoyl-CoA <-> (3s)-3-hydroxydodec-cis-6-enoyl-coa in the mitochondrion. 3-hydroxyacyl-CoA dehydratase (n-6,C12:2), encoded by Hadha.
- NAD+ + (3s)-3-hydroxydodec-cis-6-enoyl-coa -> H+ + NADH + 3-oxolaur-6-cis-enoyl-coa in the mitochondrion. 3-hydroxyacyl-CoA dehydrogenase (n-6,C12:1), encoded by Hadha or Hadh.
- CoA + 3-oxolaur-6-cis-enoyl-coa -> acetyl-coa + trans4decenoyl coenzyme a in the mitochondrion. acetyl-CoA C-acyltransferase (n-6,C12:1), encoded by Acaa2 or Hadhb.
- FAD + trans4decenoyl coenzyme a -> FADH2 + cis2trans4decadienoyl coenzyme a in the mitochondrion. acyl-CoA dehydrogenase (n-6,C10:1), encoded by Acadm or Acadl or Acadvl or Acad9.
- H+ + NADH + cis2trans4decadienoyl coenzyme a -> NAD+ + trans-3-decenoyl-CoA in the mitochondrion. 3-hydroxyacyl-CoA dehydrogenase (n-6,C10:1), encoded by Hadha or Hadh.
- CoA + 3-oxolaur-6-cis-enoyl-coa -> acetyl-coa + 4-cis-decenoyl-coa (c10:1 fatty acyl-coa, derived from c18:2) in the mitochondrion. acetyl-CoA C-acyltransferase (n-6,C12:1), encoded by Acaa2 or Hadhb.
- FAD + cis,cis-myristo-5,8-dienoyl coenzyme a -> FADH2 + trans-2-cis,cis-5,8-tetradecatrienoyl coenzyme a in the mitochondrion. acyl-CoA dehydrogenase (n-6,C14:2), encoded by Acadm or Acadl.
- h2o + trans-2-cis,cis-5,8-tetradecatrienoyl coenzyme a <-> 3(s)-hydroxy-5z,8z-tetradecadienoyl coenzyme a in the mitochondrion. 3-hydroxyacyl-CoA dehydratase (n-6,C14:2), encoded by Hadha.
- NAD+ + 3(s)-hydroxy-5z,8z-tetradecadienoyl coenzyme a -> H+ + NADH + 3-oxo-cis,cis-5,8-tetradecadienoyl-coa in the mitochondrion. 3-hydroxyacyl-CoA dehydrogenase (n-6,C14:2), encoded by Hadha.
- CoA + 3-oxo-cis,cis-5,8-tetradecadienoyl-coa -> acetyl-coa + cis,cis-3,6-dodecadienoyl coenzyme a in the mitochondrion. acetyl-CoA C-acyltransferase (n-6,C14:2), encoded by Acaa2 or Hadhb.
- trans-2-cis,cis-5,8-tetradecatrienoyl coenzyme a <-> (3e,5z,8z)-tetradecatrienoyl coenzyme a in the mitochondrion. Dodecenoyl Coenzyme A Isomerase, encoded by Eci1 or Eci2 or Ehhadh.
- (3e,5z,8z)-tetradecatrienoyl coenzyme a <-> trans-2-cis,cis-4,8-tetradecatrienoyl coenzyme a in the mitochondrion. RE3000M, encoded by Ech1.
- H+ + NADPH + trans-2-cis,cis-4,8-tetradecatrienoyl coenzyme a <-> NADP+ + trans-3-cis-8-tetradecadienoyl coenzyme a in the mitochondrion. 2,4-Dienoyl Coenzyme A Reductase (NADPH), encoded by Decr1.
- trans-2-cis-8-tetradecadienoyl coenzyme a <-> trans-3-cis-8-tetradecadienoyl coenzyme a in the mitochondrion. Dodecenoyl Coenzyme A Isomerase, encoded by Eci1 or Eci2 or Ehhadh.
- o2 + cis,cis-myristo-5,8-dienoyl coenzyme a -> hydrogen peroxide + trans-2-cis,cis-5,8-tetradecatrienoyl coenzyme a in the mitochondrion. Acyl Coenzyme A Oxidase, encoded by Acox1.
- o2 + 4z,7z,10z-hexadecatrienoyl coenzyme a -> hydrogen peroxide + (2E,4Z,7Z,10Z)-hexadecatetraenoyl-CoA in the mitochondrion. Medium-Chain Acyl Coenzyme A Dehydrogenase, encoded by Acadvl or Acadl or Acadm or Acad9.
- 9 h2o + 9 CoA + 9 NAD+ + 5 FAD + c20:4-coa -> 10 acetyl-coa + 9 H+ + 9 NADH + 5 FADH2 in the mitochondrion. Beta Oxidation of Long Chain Fatty Acid, encoded by Acads or Acads or Acadm or Acadm.
- h2o + CoA + NAD+ + FAD + c20:4-coa -> acetyl-coa + H+ + NADH + FADH2 + (3Z,6Z,9Z,12Z)-octadecatetraenoyl-CoA in the mitochondrion. Beta oxidation of long chain fatty acid, encoded by (Acadvl or Acadl) and Hadha and Hadhb.
- o2 + c20:4-coa -> hydrogen peroxide + 2-trans-cis,cis,cis,cis-4,8,11,14-eicosapentaenoyl coenzyme a in the mitochondrion. Acyl Coenzyme A Oxidase, encoded by Acox1.
- H+ + NADPH + 2-trans-cis,cis,cis,cis-4,8,11,14-eicosapentaenoyl coenzyme a -> NADP+ + trans-3-cis-8,11,14-eicosatetraenoyl coenzyme a in the mitochondrion. 2, 4-Dienoyl Coenzyme A Reductase (NADPH), encoded by Decr1 or Decr2.
- trans-3-cis-8,11,14-eicosatetraenoyl coenzyme a -> (2E,8Z,11Z,14Z)-icosatetraenoyl-CoA(4-) in the mitochondrion. Dodecenoyl Coenzyme A Isomerase, encoded by Ech1 or Eci1 or Eci2.
- h2o + (2E,8Z,11Z,14Z)-icosatetraenoyl-CoA(4-) <-> 3(s)-hydroxy-dihomo-gama-linolenoyl coenzyme a in the mitochondrion. 3-hydroxyacyl-CoA dehydratase (n-6,C20:3), encoded by Hadha.
- NAD+ + 3(s)-hydroxy-dihomo-gama-linolenoyl coenzyme a -> H+ + NADH + 3-oxo-dihomo-gama-linolenoyl-coa in the mitochondrion. 3-hydroxyacyl-CoA dehydrogenase (n-6,C20:3), encoded by Hadha.
- CoA + 3-oxo-dihomo-gama-linolenoyl-coa -> acetyl-coa + gamma-linolenoyl-coa in the mitochondrion. acetyl-CoA C-acyltransferase (n-6,C20:3), encoded by Acaa2 or Hadhb.
- FAD + gamma-linolenoyl-coa -> FADH2 + (2Z,6Z,9Z,12Z)-octadecatetraenoyl-CoA in the mitochondrion. acyl-CoA dehydrogenase (n-6,C18:3), encoded by Acadl or Acadvl or Acad9.
- h2o + CoA + NAD+ + FAD + gamma-linolenoyl-coa -> acetyl-coa + H+ + NADH + FADH2 + 4z,7z,10z-hexadecatrienoyl coenzyme a in the mitochondrion. Beta oxidation of long chain fatty acid, encoded by (Acadl or Acadvl) and Hadha and Hadhb.
- 5 h2o + 5 CoA + 5 NAD+ + 2 o2 + gamma-linolenoyl-coa -> 5 acetyl-coa + 5 H+ + 5 NADH + 2 hydrogen peroxide + octanoyl-coa (n-c8:0coa) in the mitochondrion. Beta Oxidation of Fatty Acid, encoded by Acadm or Acads.
- h2o + CoA + NAD+ + FAD + gamma-linolenoyl-coa -> acetyl-coa + H+ + NADH + FADH2 + 4,7,10-hexadecatrienoyl coenzyme a in the mitochondrion. Fatty Acid Beta Oxidation (C18:3->C16:3), Mitochondrial, encoded by (Acadl or Acadvl) and Hadha and Hadhb.
- FAD + gamma-linolenoyl-coa -> FADH2 + 2e,6z,9z,12z-octadecatetraenoyl coenzyme a in the mitochondrion. Medium-Chain Acyl Coenzyme A Dehydrogenase, encoded by Acadvl or Acadl or Acadm or Acad9.
- h2o + 2e,6z,9z,12z-octadecatetraenoyl coenzyme a -> (S)-3-hydroxy-(6Z,9Z,12Z,15Z)-ocatadecatetraenoyl-CoA in the mitochondrion. Enoyl Coenzyme A Hydratase, encoded by Hadha or Echs1.
- 2e,7z,10z,13z,16z-docosapentaenoyl-coa <-> (3Z,7Z,10Z,13Z,16Z)-docosapentaenoyl-CoA in the mitochondrion. Dodecenoyl-CoA isomerase (n-3,C22:5), encoded by Eci2 or Eci1.
- H+ + NADPH + (2Z,4Z,7Z,10Z,13Z,16Z)-docosahexaenoyl-CoA <-> NADP+ + (3Z,7Z,10Z,13Z,16Z)-docosapentaenoyl-CoA in the mitochondrion. 2,4 Dienoyl-CoA reductase (n-3,C22:5), encoded by Decr1.
- h2o + CoA + NAD+ + FAD + adrenyl coenzyme a -> acetyl-coa + H+ + NADH + FADH2 + c20:4-coa in the mitochondrion. Beta oxidation of long chain fatty acid, encoded by Acadvl and Hadha and Hadhb.
- 10 h2o + 10 CoA + 10 NAD+ + 6 FAD + adrenyl coenzyme a -> 11 acetyl-coa + 10 H+ + 10 NADH + 6 FADH2 in the mitochondrion. Enoyl Coenzyme A Hydratase, encoded by Hsd17b10 or Acadvl or Acadl or Acadm or Echs1 or Hadhb or Acaa2 or Acad9.
- 2 H+ + l-carnitine + hexadec-2-enoyl-CoA <-> CoA + L-Palmitoylcarnitine in the mitochondrion. Palmitoyl Coenzyme A:L-Carnitine O-Palmitoyltransferase, encoded by Cpt1a or Cpt2.
- CoA + L-Palmitoylcarnitine -> l-carnitine + palmitoyl-coa (n-c16:0coa) in the mitochondrion. Palmitoyl-CoA:L-carnitine O-palmitoyltransferase Fatty acid metabolism EC:2.3.1.21, encoded by Cpt1a and Cpt2.
- propanoyl-coa [cytosol] + l-carnitine [mitochondrion] -> propanoyl-coa [mitochondrion] + l-carnitine [cytosol]. Active transport, no gene assigned.
- arachidyl coenzyme a + l-carnitine <-> CoA + arachidyl carnitine in the cytosol. carnitine transferase, encoded by Cpt1c or Cpt1b or Cpt1a.
- arachidyl carnitine [cytosol] -> arachidyl carnitine [mitochondrion]. transport into the mitochondria (carnitine), encoded by Slc25a20.
- CoA + arachidyl carnitine -> l-carnitine + arachidyl coenzyme a in the mitochondrion. carnitine transferase, encoded by Cpt2.
- h2o + CoA + NAD+ + FAD + arachidyl coenzyme a -> acetyl-coa + H+ + NADH + FADH2 + stearoyl-coa (n-c18:0coa) in the mitochondrion. Beta oxidation of long chain fatty acid, encoded by Acadm or Acadl or (Acadvl and Hadha and Hadhb and Decr1 and Eci1) or LOC100773350 or Eci2.
- h2o + CoA + NAD+ + FAD + stearoyl-coa (n-c18:0coa) -> acetyl-coa + H+ + NADH + FADH2 + palmitoyl-coa (n-c16:0coa) in the mitochondrion. Beta oxidation of long chain fatty acid, encoded by Acadl and (Echs1 or Hadh or Hadha) and (Acaa2 or Hadhb).
- h2o + FAD + palmitoyl-coa (n-c16:0coa) -> FADH2 + 3-hydroxyhexadecanoylcoa in the mitochondrion. Fatty Acid Beta Oxidation (C16->C16Oh), Mitochondrial, encoded by Acadvl and Hadha.
- NAD+ + 3-hydroxyhexadecanoylcoa -> H+ + NADH + 3-oxohexadecanoyl-coa in the mitochondrion. (S)-3-Hydroxyhexadecanoyl-CoA:NAD+ oxidoreductase Fatty acid elongation in mitochondria / Fatty acid metabolism EC:1.1.1.211 EC:1.1.1.35, encoded by Hadha or Ehhadh or Hadh.
- CoA + 3-oxohexadecanoyl-coa -> acetyl-coa + tetradecanoyl-coa (n-c14:0coa) in the mitochondrion. myristoyl-CoA:acetylCoA C-myristoyltransferase Fatty acid elongation in mitochondria / Fatty acid metabolism EC:2.3.1.16, encoded by Hadhb or Scp2.
- FAD + tetradecanoyl-coa (n-c14:0coa) -> FADH2 + (2e)-tetradecenoyl coenzyme a in the mitochondrion. acyl-CoA dehydrogenase (n-C14:0), encoded by Acadm or Acadl or Acadvl or Acad9.
- h2o + (2e)-tetradecenoyl coenzyme a <-> (s)-3-hydroxytetradecanoyl-coa in the mitochondrion. 3-hydroxyacyl-CoA dehydratase (n-C14:0), encoded by Hadha or Echs1 or Ehhadh.
- NAD+ + (s)-3-hydroxytetradecanoyl-coa -> H+ + NADH + 3-oxotetradecanoyl-coa in the mitochondrion. 3-hydroxyacyl-CoA dehydrogenase (n-C14:0), encoded by Hadha or Ehhadh or Hadh or Hsd17b10 or Hadhb.
- CoA + 3-oxotetradecanoyl-coa -> acetyl-coa + dodecanoyl-coa (n-c12:0coa) in the mitochondrion. acetyl-CoA C-acyltransferase (n-C14:0), encoded by Acaa2 or Hadhb or Scp2.
- FAD + dodecanoyl-coa (n-c12:0coa) -> FADH2 + trans-dodec-2-enoyl-coa in the mitochondrion. acyl-CoA dehydrogenase (n-C12:0), encoded by Acadm or Acadl or Acadvl.
- h2o + trans-dodec-2-enoyl-coa <-> (s)-3-hydroxydodecanoyl-coa in the mitochondrion. 3-hydroxyacyl-CoA dehydratase (n-C12:0), encoded by Hadha.
- NAD+ + (s)-3-hydroxydodecanoyl-coa -> H+ + NADH + 3-oxododecanoyl-coa in the mitochondrion. 3-hydroxyacyl-CoA dehydrogenase (n-C12:0), encoded by Hadha or Ehhadh or Hadh or Hsd17b10 or Hadhb.
- CoA + 3-oxododecanoyl-coa -> acetyl-coa + decanoyl-coa (n-c10:0coa) in the mitochondrion. acetyl-CoA C-acyltransferase (n-C12:0), encoded by Acaa2 or Hadhb.
- h2o + decanoyl-coa (n-c10:0coa) -> CoA + H+ + decanoate (n-c10:0) in the mitochondrion. mitochondrial acyl-CoA thioesterase (C10:0), encoded by Acot7 or Them4 or Acot13.
- CoA + atp c10h12n5o13p3 + decanoate (n-c10:0) -> amp c10h12n5o7p + diphosphate + decanoyl-coa (n-c10:0coa) in the mitochondrion. fatty-acid--CoA ligase (n-C10:0), mitochondrial, encoded by LOC100767739 or LOC100755056 or Acsm3 or LOC100767354 or LOC100755162.
- FAD + decanoyl-coa (n-c10:0coa) -> FADH2 + trans-dec-2-enoyl-coa in the mitochondrion. acyl-CoA dehydrogenase (n-C10:0), encoded by Acadm or Acadl or Acadvl.
- ubiquinone-10 + decanoyl-coa (n-c10:0coa) -> ubiquinol-10 + trans-dec-2-enoyl-coa in the mitochondrion. Acyl-CoA Oxidase, no gene assigned.
- trans-dodec-2-enoyl-coa <-> 3Z-dodecenoyl-CoA in the mitochondrion. dodecenoyl-Coenzyme A delta isomerase, encoded by Eci1 or LOC100773350 or Eci2.
- h2o + CoA + NAD+ + 3Z-dodecenoyl-CoA -> acetyl-coa + H+ + NADH + decanoyl-coa (n-c10:0coa) in the mitochondrion. Beta oxidation fatty acid, encoded by (Eci1 or LOC100773350 or Eci2) and Hadha and Hadhb.
- trans-dodec-2-enoyl-coa <-> (5z)-dodecenoyl-coa in the mitochondrion. Dodecenoyl Coenzyme A Isomerase, encoded by Ech1 or Eci1 or Eci2.
- FADH2 + (5z)-dodecenoyl-coa <-> FAD + trans,cis-dodeca-2,5-dienoyl coenzyme a in the mitochondrion. acyl-CoA dehydrogenase (n-5,C12:1), encoded by Acadl or Acadvl or Acad9.
- FADH2 + trans,cis-dodeca-2,5-dienoyl coenzyme a <-> FAD + (5z)-dodecenoyl-coa in the mitochondrion. RE2915M, encoded by Acadm or Acadl or Acadsb or Acad11.
- h2o + CoA + NAD+ + FAD + (5z)-dodecenoyl-coa -> acetyl-coa + H+ + NADH + FADH2 + trans-3-decenoyl-CoA in the mitochondrion. Fatty Acid Beta Oxidation (C12:1->C10:1), Mitochondrial, encoded by Acadm and Echs1 and Hadh and Acaa2.
- NADP+ + dodecanoyl-coa (n-c12:0coa) <-> H+ + NADPH + trans-dodec-2-enoyl-coa in the mitochondrion. trans-Dodec-2-enoyl-CoA reductase Fatty acid elongation in mitochondria EC:1.3.1.38, encoded by Pecr or Mecr.
- ubiquinone-10 + dodecanoyl-coa (n-c12:0coa) -> ubiquinol-10 + trans-dodec-2-enoyl-coa in the mitochondrion. Acyl-CoA Oxidase, no gene assigned.
- NADP+ + tetradecanoyl-coa (n-c14:0coa) <-> H+ + NADPH + (2e)-tetradecenoyl coenzyme a in the mitochondrion. trans-Tetradec-2-enoyl-CoA reductase Fatty acid elongation in mitochondria EC:1.3.1.38, encoded by Pecr or Mecr.
- h2o + CoA + NAD+ + FAD + tetradecanoyl-coa (n-c14:0coa) -> acetyl-coa + H+ + NADH + FADH2 + dodecanoyl-coa (n-c12:0coa) in the mitochondrion. Beta oxidation of long chain fatty acid, encoded by Acadl and (Echs1 or Hadh or Hadha) and (Acaa2 or Hadhb).
- ubiquinone-10 + tetradecanoyl-coa (n-c14:0coa) -> ubiquinol-10 + (2e)-tetradecenoyl coenzyme a in the mitochondrion. Acyl-CoA Oxidase, no gene assigned.
- FAD + palmitoyl-coa (n-c16:0coa) -> FADH2 + trans-hexadec-2-enoyl-coa in the mitochondrion. Palmitoyl Coenzyme A:Oxygen 2-Oxidoreductase, encoded by Acadm or Acadl or Acadvl or Acad9.
- h2o + trans-hexadec-2-enoyl-coa <-> (s)-3-hydroxyhexadecanoyl-coa in the mitochondrion. 3-hydroxyacyl-CoA dehydratase (n-C16:0), encoded by Hadha.
- NAD+ + (s)-3-hydroxyhexadecanoyl-coa -> H+ + NADH + 3-oxohexadecanoyl-coa in the mitochondrion. 3-hydroxyacyl-CoA dehydrogenase (n-C16:0), encoded by Hsd17b10 or Hadha or Hadh.
- 4 h2o + 4 CoA + 4 NAD+ + 3 FAD + trans-hexadec-2-enoyl-coa -> 4 acetyl-coa + 4 H+ + 4 NADH + 3 FADH2 + octanoyl-coa (n-c8:0coa) in the mitochondrion. Beta Oxidation Fatty Acid, encoded by Acadm or Acads.
- NADP+ + palmitoyl-coa (n-c16:0coa) <-> H+ + NADPH + trans-hexadec-2-enoyl-coa in the mitochondrion. Trans-Hexadec-2-Enoyl Coenzyme A Reductase, encoded by Pecr or Mecr.
- h2o + FAD + stearoyl-coa (n-c18:0coa) -> FADH2 + 3-hydroxyoctadecanoyl-coa(4-) in the mitochondrion. Fatty Acid Beta Oxidation (C18->C18Oh), Mitochondrial, encoded by (Acadl or Acadvl) and Hadha.
- h2o + trans-octadec-2-enoyl-coa <-> 3-hydroxyoctadecanoyl-coa(4-) in the mitochondrion. 3-hydroxyacyl-CoA dehydratase (n-C18:0), encoded by Hadha.
- NAD+ + 3-hydroxyoctadecanoyl-coa(4-) -> H+ + NADH + 3-oxooctadecanoyl-coa(4-) in the mitochondrion. 3-hydroxyacyl-CoA dehydrogenase (n-C18:0), encoded by Hadha or Hadh.
- CoA + 3-oxooctadecanoyl-coa(4-) -> acetyl-coa + palmitoyl-coa (n-c16:0coa) in the mitochondrion. acetyl-CoA C-acyltransferase (n-C18:0), encoded by Acaa2 or Hadhb.
- 3-hydroxyoctadecanoyl-coa(4-) [mitochondrion] <-> 3-hydroxyoctadecanoyl-coa(4-) [cytosol]. Transport of (S)-3-Hydroxyoctadecanoyl Coenzyme A from Mitochondria into the Cytosol, encoded by Dbi.
- 3-hydroxyoctadecanoyl-coa(4-) -> h2o + trans-octadec-2-enoyl-coa in the cytosol. Very-Long-Chain (3R)-3-Hydroxyacyl Coenzyme A Dehydratase, encoded by Hacd3 or Higd2a or Hacd1 or Hacd4 or Hacd2.
- h2o + trans-octadec-2-enoyl-coa -> H+ + CoA + elaidic acid in the cytosol. acyl-CoA thioesterase (C18:12), encoded by Acot7 or Acot11 or Acot13 or Acot12 or Them4.
- atp c10h12n5o13p3 + CoA + elaidic acid -> amp c10h12n5o7p + diphosphate + trans-octadec-2-enoyl-coa in the cytosol. fatty-acid--CoA ligase, encoded by Acsl1 or Acsl3 or Acsbg1 or Acsl4 or Acsl6 or LOC100772169 or Acsbg2 or Acsl5 or LOC100773414 or Slc27a3.
- H+ + NADH + o2 + trans-octadec-2-enoyl-coa -> 2 h2o + NAD+ + 6Z,9Z-octadecadienoyl-CoA in the cytosol. Fatty Acyl Coenzyme A Desaturase (N-C18:1CoA -> N-C18:2CoA), encoded by Fads2.
- h2o + 6Z,9Z-octadecadienoyl-CoA -> H+ + CoA + linoelaidic acid (all trans c18:2) in the cytosol. acyl-CoA thioesterase (C18:22), encoded by Acot7 or Acot11 or Acot13 or LOC100773433.
- atp c10h12n5o13p3 + CoA + linoelaidic acid (all trans c18:2) -> amp c10h12n5o7p + diphosphate + 6Z,9Z-octadecadienoyl-CoA in the cytosol. fatty-acid--CoA ligase, encoded by Acsl1 or Acsl3 or Acsbg1 or Acsl4 or Acsl6 or LOC100772169 or Acsbg2 or Acsl5 or LOC100773414 or Slc27a3.
- H+ + malonyl coa c24h33n7o19p3s + 6Z,9Z-octadecadienoyl-CoA -> co2 + CoA + 3-oxo-eicosadienoyl coenzyme a in the cytosol. Very-Long-Chain 3-Oxoacyl Coenzyme A Synthase, encoded by Elovl5 or Elovl1 or Elovl4 or Elovl3 or Elovl7 or LOC100763438 or Elovl2.
- H+ + NADPH + 3-oxo-eicosadienoyl coenzyme a -> NADP+ + 3(s)-hydroxy-3-oxo-eicosadienoyl coenzyme a in the cytosol. Very-Long-Chain 3-Oxoacyl Coenzyme A Reductase, encoded by Hsd17b12.
- 3(s)-hydroxy-3-oxo-eicosadienoyl coenzyme a -> h2o + trans,cis-2,8,11-eicosatrienoyl coenzyme a in the cytosol. Very-Long-Chain (3R)-3-Hydroxyacyl Coenzyme A Dehydratase, encoded by Hacd3 or Higd2a or Hacd1 or Hacd4 or Hacd2.
- H+ + NADPH + trans,cis-2,8,11-eicosatrienoyl coenzyme a -> NADP+ + 8z,11z-eicosadienoyl coenzyme a in the cytosol. Very-Long-Chain Enoyl Coenzyme A Reductase, encoded by Tecr or Tecrl.
- atp c10h12n5o13p3 + CoA + 8z,11z-eicosadienoic acid <-> amp c10h12n5o7p + diphosphate + 8z,11z-eicosadienoyl coenzyme a in the cytosol. Long-Chain-Fatty-Acid Coenzyme A Ligase, encoded by Acsl4 or Acsbg1 or Acsl3 or Acsbg2 or Slc27a2 or Acsl1 or Acsl6 or Acsl5.
- h2o + 8z,11z-eicosadienoyl coenzyme a -> H+ + CoA + 8z,11z-eicosadienoic acid in the cytosol. Palmitoyl Coenzyme A Hydrolase, encoded by LOC100753222 or LOC100753824 or Acot7 or Baat or LOC100756541 or Them5 or Them4 or LOC100772859 or LOC100773433 or LOC118238884.
- H+ + o2 + NADPH + 8z,11z-eicosadienoyl coenzyme a -> 2 h2o + NADP+ + 5z,8z,11z-eicosatrienoyl coenzyme a in the cytosol. HMR 2365, encoded by Fads2 or Fads1 or Fads3.
- atp c10h12n5o13p3 + CoA + 5z,8z,11z-eicosatrienoic acid <-> amp c10h12n5o7p + H+ + diphosphate + 5z,8z,11z-eicosatrienoyl coenzyme a in the cytosol. Long-Chain-Fatty-Acid Coenzyme A Ligase, encoded by Acsl4 or Acsbg1 or Acsl3 or Acsbg2 or Slc27a2 or Acsl1 or Acsl6 or Acsl5.
- h2o + 5z,8z,11z-eicosatrienoyl coenzyme a -> CoA + 5z,8z,11z-eicosatrienoic acid in the cytosol. Palmitoyl Coenzyme A Hydrolase, encoded by LOC100753222 or LOC100753824 or Acot7 or Baat or LOC100756541 or Them5 or Them4 or LOC100772859 or LOC100773433 or LOC118238884.
- l-carnitine + 5z,8z,11z-eicosatrienoyl coenzyme a <-> CoA + 5z,8z,11z-eicosatrienoylcarnitine in the cytosol. Carnitine O-Palmitoyltransferase, encoded by Cpt1a or Cpt1c or Cpt1b.
- l-carnitine + 8z,11z-eicosadienoyl coenzyme a <-> CoA + 8z,11z-eicosadienoylcarnitine in the cytosol. Carnitine O-Palmitoyltransferase, encoded by Cpt1a or Cpt1c or Cpt1b.
- l-carnitine + 6Z,9Z-octadecadienoyl-CoA <-> CoA + linoelaidyl carnitine in the cytosol. carnitine O-palmitoyltransferase, encoded by Cpt1b or Cpt1a or Cpt1c.